SRR9206341.asm1 (Gibbons-Lab/2021_microbiome_course_data): Reactions with no subsystem
Organism: an organism or community that the file does not name
28 reactions and 21 genes.

reaction | equation | compartment | EC | gene rule | PMID
Aryl alcohol dehydrogenase | NADH + Phenylacetaldehyde ⇌ NAD+ + Phenylethyl alcohol | cytosol | - | - | -
Phosphoribosylaminoimidazole carboxylase | 5-amino-1-(5-phospho-D-ribosyl)imidazole + ATP + CO2 + H2O → 5-Carboxyamino-1-(5-phospho-D-ribosyl)imidazole + ADP + 2 H+ + Phosphate | cytosol | - | k141_11_14 | -
Phosphoribosylaminoimidazole carboxymutase | 5-Carboxyamino-1-(5-phospho-D-ribosyl)imidazole → 5-amino-1-(5-phospho-D-ribosyl)imidazole-4-carboxylate | cytosol | - | k141_11_13 | -
L-aspartate oxidase (deaminating; oxaloacetate) | L-Aspartate + H2O + O2 → Hydrogen peroxide + H+ + Ammonia + Oxaloacetate | cytosol | - | k141_51_375 | -
Catalase  periplasm | 2 Hydrogen peroxide → 2 H2O + O2 | periplasm | - | k141_60_23 | -
CTP synthase (NH3) | ATP + Ammonia + UTP → ADP + CTP + H+ + Phosphate | cytosol | - | k141_9_67 | -
Biomass reaction | 0.000223 10-Formyltetrahydrofolate + 0.513689 L-Alanine + 0.000223 S-Adenosyl-L-methionine + 0.295792 L-Arginine + 0.241055 L-Asparagine + 0.241055 L-Aspartate + 54.1248 ATP + 0.005205 Calcium + 0.005205 Chloride + 0.000576 CoA + 0.0001 Co2+ + 0.133508 CTP + 0.000709 Copper + 0.09158 L-Cysteine + 0.026166 DATP + 0.027017 DCTP + 0.027017 DGTP + 0.026166 DTTP + 0.000223 FAD + 0.006715 Fe2+ + 0.007808 Iron (Fe3+) + 0.26316 L-Glutamine + 0.26316 L-Glutamate + 0.612638 Glycine + 0.215096 GTP + 48.6015 H2O + 0.094738 L-Histidine + 0.290529 L-Isoleucine + 0.195193 Potassium + 0.450531 L-Leucine + 0.343161 L-Lysine + 0.153686 L-Methionine + 0.008675 Magnesium + 0.000223 5,10-Methylenetetrahydrofolate + 0.000691 Manganese + 0.0001 Menaquinol 8 + 0.001831 NAD+ + 0.000447 NADP+ + 0.185265 L-Phenylalanine + 0.221055 L-Proline + 0.000223 Pyridoxal 5'-phosphate + 0.000223 Riboflavin C17H20N4O6 + 0.215792 L-Serine + 0.004338 Sulfate + 0.000223 5,6,7,8-Tetrahydrofolate + 0.000223 Thiamine diphosphate + 0.253687 L-Threonine + 0.056843 L-Tryptophan + 0.137896 L-Tyrosine + 0.1 Undecaprenyl-diphospho-N-acetylmuramoyl-(N-acetylglucosamine)-L-ala-D-glu-meso-2,6-diaminopimeloyl-D-ala-D-ala + 0.144104 UTP + 0.423162 L-Valine + 0.000341 Zinc → 53.95 ADP + 53.95 H+ + 53.9457 Phosphate + 0.773903 Diphosphate | cytosol | - | - | -
FGFT | N2-Formyl-N1-(5-phospho-D-ribosyl)glycinamide + 2 H+ + 5,6,7,8-Tetrahydrofolate → N1-(5-Phospho-D-ribosyl)glycinamide + H2O + 5,10-Methenyltetrahydrofolate | cytosol | - | k141_11_19 or k141_45_37 | -
Fumarate reductase NADH | Fumarate + H+ + NADH → NAD+ + Succinate | cytosol | - | k141_39_118 | -
Aldose 1 epimerase | D-Galactose ⇌ Alpha D galactose | cytosol | - | k141_60_5 | -
Galactokinase | Alpha D galactose + ATP → ADP + Alpha-D-Galactose 1-phosphate + H+ | cytosol | - | k141_49_6 | -
Glutamine synthetase | ATP + L-Glutamate + Ammonia → ADP + L-Glutamine + Phosphate | cytosol | - | k141_49_110 | -
Glutamyl tRNA synthetase | ATP + L-Glutamate + TRNA (Glu) → AMP + L-Glutamyl-tRNA(Glu) + Diphosphate | cytosol | - | k141_60_4 | -
Glycine oxidoreductase (NADH) | Glyoxylate + 2 H+ + NADH + Ammonia → Glycine + H2O + NAD+ | cytosol | - | k141_12_99 | -
Histidinol dehydrogenase | L-Histidinol + NAD+ → 2 H+ + L-Histidinal + NADH | cytosol | - | k141_18_29 | -
Histidinal dehydrogenase | H2O + L-Histidinal + NAD+ → H+ + L-Histidine + NADH | cytosol | - | k141_18_29 | -
2C-methyl-D-erythritol 2,4 cyclodiphosphate dehydratase (FRDX) | 2-C-methyl-D-erythritol 2,4-cyclodiphosphate + 2 Reduced ferredoxin + H+ → 2 Oxidized ferredoxin + 1-hydroxy-2-methyl-2-(E)-butenyl 4-diphosphate + H2O | cytosol | - | k141_51_126 | -
NADH peroxidase | Hydrogen peroxide + H+ + NADH → 2 H2O + NAD+ | cytosol | 1.11.1.1 | k141_51_120 and k141_51_121 | -
NADH oxidase | H+ + NADH + O2 → Hydrogen peroxide + NAD+ | cytosol | 1.6.3.1, 1.6.3.3 | k141_12_115 | -
PDC | 2-(alpha-Hydroxyethyl)thiamine diphosphate ⇌ Acetaldehyde + Thiamine diphosphate | cytosol | - | - | -
Pyruvate acetaldehydetransferase (decarboxylating) | 2 H+ + Pyruvate + Thiamine diphosphate → 2-(alpha-Hydroxyethyl)thiamine diphosphate + CO2 | cytosol | - | k141_35_33 | -
2-aceto-2-hydroxybutanoate synthase | 2-(alpha-Hydroxyethyl)thiamine diphosphate + 2-Oxobutanoate → (S)-2-Aceto-2-hydroxybutanoate + H+ + Thiamine diphosphate | cytosol | - | k141_35_33 | -
Acetolactate synthase | 2-(alpha-Hydroxyethyl)thiamine diphosphate + Pyruvate → (S)-2-Acetolactate + H+ + Thiamine diphosphate | cytosol | - | k141_35_33 | -
Phosphonate hydrogenase (periplasm) | H2O + Phosphonate → Hydrogen + Phosphate | periplasm | - | k141_26_44 | -
Prenyl transferase | Farnesyl diphosphate + 4 Isopentenyl diphosphate → All-trans-Heptaprenyl diphosphate + 4 Diphosphate | cytosol | - | k141_69_60 | -
Urease | H2O + Urea → CO2 + 2 Ammonia | cytosol | - | - | -
Anthranilate synthase (NH3) | Chorismate + Ammonia → Anthranilate + H2O + Pyruvate | cytosol | - | - | -
L-alanine dehydrogenase | 2 H+ + NADH + Ammonia + Pyruvate → L-Alanine + H2O + NAD+ | cytosol | - | k141_12_99 | -